One subsystem of Generated by homology with MetaCyc database (JunGeng/Microbiota-D3), a genome-scale metabolic model of Lactobacillus johnsonii ATCC 33200: 3 reactions and 3 genes.

- H+ + (R)-4'-phosphopantothenoyl-L-cysteine → CO2 + 4'-phosphopantetheine in the system. phosphopantothenoylcysteine decarboxylase;4'-phosphopantothenoylcysteine decarboxylase (EC 4.1.1.36), encoded by WP_004894024.1.
- ATP + 4'-phosphopantetheine + H+ → 3'-dephospho-CoA + diphosphate in the system. 4'-phosphopantetheine adenylyltransferase;pantetheine-phosphate adenylyltransferase;4'-phosphopantotheine adenylyltransferase (EC 2.7.7.3), encoded by WP_004894300.1.
- ATP + 3'-dephospho-CoA → ADP + CoA + H+ in the system. dephospho-CoA kinase (EC 2.7.1.24), encoded by WP_004893652.1.

Genes: WP_004893652.1, WP_004894300.1, WP_004894024.1

Subsystem: coenzyme A biosynthesis II (eukaryotic)